ketogenesis in Ectocarpus
Subsystem of 16bestgem Ectocarpus sp6 SP, a genome-scale metabolic model of Ectocarpus. It holds 3 reactions and 14 genes.

1. Acetyl-CoA:acetyl-CoA C-acetyltransferase (ACETYL-COA-ACETYLTRANSFER-RXN)
   2 acetyl-CoA <=> acetoacetyl-CoA + coenzyme A  (cytosol)
   Genes: (Ecto_sp6_S_contig8_17181_1) or (Ecto_sp6_S_contig101_808_1) or (Ecto_sp6_S_contig43_12239_1) or (Ecto_sp6_S_contig28_8347_1) or (Ecto_sp6_S_contig13_2729_1) or (Ecto_sp6_S_contig3_8896_1) or (Ecto_sp6_S_contig58_14411_1) or (Ecto_sp6_S_contig76_16696_1)

2. (S)-3-Hydroxy-3-methylglutaryl-CoA acetoacetyl-CoA-lyase (HYDROXYMETHYLGLUTARYL-COA-SYNTHASE-RXN)
   acetoacetyl-CoA + H2O + acetyl-CoA <=> H+ + coenzyme A + (S)-3-hydroxy-3-methylglutaryl-CoA  (cytosol)
   Genes: (Ecto_sp6_S_contig52_13675_1) or (Ecto_sp6_S_contig88_17859_1) or (Ecto_sp6_S_contig62_15040_1) or (Ecto_sp6_S_contig23_7197_1) or (Ecto_sp6_S_contig62_15040_1 and Ecto_sp6_S_contig88_17859_1)

3. (S)-3-Hydroxy-3-methylglutaryl-CoA acetoacetate-lyase (HYDROXYMETHYLGLUTARYL-COA-LYASE-RXN)
   (S)-3-hydroxy-3-methylglutaryl-CoA => acetoacetate + acetyl-CoA  (cytosol)
   Genes: (Ecto_sp6_S_contig108_1154_1) or (Ecto_sp6_S_contig54_13994_1)

Genes: Ecto_sp6_S_contig8_17181_1, Ecto_sp6_S_contig101_808_1, Ecto_sp6_S_contig43_12239_1, Ecto_sp6_S_contig28_8347_1, Ecto_sp6_S_contig13_2729_1, Ecto_sp6_S_contig3_8896_1, Ecto_sp6_S_contig58_14411_1, Ecto_sp6_S_contig76_16696_1, Ecto_sp6_S_contig108_1154_1, Ecto_sp6_S_contig54_13994_1, Ecto_sp6_S_contig52_13675_1, Ecto_sp6_S_contig88_17859_1, Ecto_sp6_S_contig62_15040_1, Ecto_sp6_S_contig23_7197_1